Transport, Inner Membrane in Klebsiella pneumoniae strain KP9723
Subsystem of iYL1228 strain model KP9723, a genome-scale metabolic model of Klebsiella pneumoniae strain KP9723. It holds 87 reactions and 86 genes.

reaction | equation | compartment | EC | gene rule | PMID
13PPDtpp: 1,3-propanediol transporter (facilitated diffusion, periplasm) | 1,3-Propanediol [periplasm] ⇌ 1,3-Propanediol [cytosol] | several | - | - | -
23DAPPAt2pp: 2,3-diaminopropionate transport in via proton symport | 2,3-diaminopropionate [periplasm] + H+ [periplasm] → 2,3-diaminopropionate [cytosol] + H+ [cytosol] | several | - | - | -
ADEt2rpp: Adenine transport via proton symport (reversible) (periplasm) | Adenine [periplasm] + H+ [periplasm] ⇌ Adenine [cytosol] + H+ [cytosol] | several | - | yicE | -
CSNt2pp: Cytosine transport in via proton symport (periplasm) | Cytosine [periplasm] + H+ [periplasm] → Cytosine [cytosol] + H+ [cytosol] | several | - | KPN_00633 | -
CYSDabcpp: D-cysteine uptake via ABC system (periplasm) | ATP C10H12N5O13P3 [cytosol] + D-Cysteine [periplasm] + H2O [cytosol] → ADP C10H12N5O10P2 [cytosol] + D-Cysteine [cytosol] + H+ [cytosol] + Phosphate [cytosol] | several | - | - | -
DHAtpp: Dihydroxyacetone transport via facilitated diffusion (periplasm) | Dihydroxyacetone [periplasm] ⇌ Dihydroxyacetone [cytosol] | several | - | - | -
GUAt2pp: Guanine transport in via proton symport (periplasm) | Guanine [periplasm] + H+ [periplasm] → Guanine [cytosol] + H+ [cytosol] | several | - | yicE | -
MMETt2pp: S-methylmethionine permease (periplasm) | H+ [periplasm] + S-Methyl-L-methionine [periplasm] → H+ [cytosol] + S-Methyl-L-methionine [cytosol] | several | - | mmuP | -
MNLptspp: Mannitol transport via PEP:Pyr PTS (periplasm) | D-Mannitol [periplasm] + Phosphoenolpyruvate [cytosol] → D-Mannitol 1-phosphate [cytosol] + Pyruvate [cytosol] | several | - | ptsI and mtlA and ptsH | -
MNt2pp: Manganese (Mn+2) transport in via proton symport (periplasm) | H+ [periplasm] + Manganese [periplasm] → H+ [cytosol] + Manganese [cytosol] | several | - | mntH | -
MSO3abcpp: Methanesulfonate transport via ABC system (periplasm) | ATP C10H12N5O13P3 [cytosol] + H2O [cytosol] + Methanesulfonate [periplasm] → ADP C10H12N5O10P2 [cytosol] + H+ [cytosol] + Methanesulfonate [cytosol] + Phosphate [cytosol] | several | - | ssuA and ssuC and ssuB | -
N2Otpp: Nitrious oxide transport (diffusion) | Nitrous oxide [periplasm] ⇌ Nitrous oxide [cytosol] | several | - | KPN_SPONT | -
NACtpp: Nicotinic acid uptake (periplasm) | Nicotinate [periplasm] → Nicotinate [cytosol] | several | - | - | -
NMNPtpp: NMN permease (periplasm) | NMN C11H14N2O8P [periplasm] → NMN C11H14N2O8P [cytosol] | several | - | pnuC | -
NOtpp: NO transport (diffusion) | Nitric oxide [periplasm] ⇌ Nitric oxide [cytosol] | several | - | KPN_SPONT | -
ORNabcpp: Ornithine transport via ABC system (periplasm) | ATP C10H12N5O13P3 [cytosol] + H2O [cytosol] + Ornithine [periplasm] → ADP C10H12N5O10P2 [cytosol] + H+ [cytosol] + Ornithine [cytosol] + Phosphate [cytosol] | several | 3.6.3.21 | argT and hisQ and hisM and hisP | -
OROTt2_2pp: Orotate transport via proton symport (2 H) (periplasm) | 2 H+ [periplasm] + Orotate C5H3N2O4 [periplasm] → 2 H+ [cytosol] + Orotate C5H3N2O4 [cytosol] | several | - | dctA | -
PA120abcpp: Phosphatidate transport via ABC system (n-C12:0, periplasm) | ATP C10H12N5O13P3 [cytosol] + H2O [cytosol] + 1,2-didodecanoyl-sn-glycerol 3-phosphate [cytosol] → ADP C10H12N5O10P2 [cytosol] + H+ [cytosol] + 1,2-didodecanoyl-sn-glycerol 3-phosphate [periplasm] + Phosphate [cytosol] | several | - | msbA | -
PA140abcpp: Phosphatidate transport via ABC system (n-C14:0, periplasm) | ATP C10H12N5O13P3 [cytosol] + H2O [cytosol] + 1,2-ditetradecanoyl-sn-glycerol 3-phosphate [cytosol] → ADP C10H12N5O10P2 [cytosol] + H+ [cytosol] + 1,2-ditetradecanoyl-sn-glycerol 3-phosphate [periplasm] + Phosphate [cytosol] | several | - | msbA | -
PA141abcpp: Phosphatidate transport via ABC system (n-C14:1, periplasm) | ATP C10H12N5O13P3 [cytosol] + H2O [cytosol] + 1,2-ditetradec-7-enoyl-sn-glycerol 3-phosphate [cytosol] → ADP C10H12N5O10P2 [cytosol] + H+ [cytosol] + 1,2-ditetradec-7-enoyl-sn-glycerol 3-phosphate [periplasm] + Phosphate [cytosol] | several | - | msbA | -
PA160abcpp: Phosphatidate transport via ABC system (n-C16:0, periplasm) | ATP C10H12N5O13P3 [cytosol] + H2O [cytosol] + 1,2-dihexadecanoyl-sn-glycerol 3-phosphate [cytosol] → ADP C10H12N5O10P2 [cytosol] + H+ [cytosol] + 1,2-dihexadecanoyl-sn-glycerol 3-phosphate [periplasm] + Phosphate [cytosol] | several | - | msbA | -
PA161abcpp: Phosphatidate transport via ABC system (n-C16:1, periplasm) | ATP C10H12N5O13P3 [cytosol] + H2O [cytosol] + 1,2-dihexadec-9-enoyl-sn-glycerol 3-phosphate [cytosol] → ADP C10H12N5O10P2 [cytosol] + H+ [cytosol] + 1,2-dihexadec-9-enoyl-sn-glycerol 3-phosphate [periplasm] + Phosphate [cytosol] | several | - | msbA | -
PA180abcpp: Phosphatidate transport via ABC system (n-C18:0, periplasm) | ATP C10H12N5O13P3 [cytosol] + H2O [cytosol] + 1,2-dioctadecanoyl-sn-glycerol 3-phosphate [cytosol] → ADP C10H12N5O10P2 [cytosol] + H+ [cytosol] + 1,2-dioctadecanoyl-sn-glycerol 3-phosphate [periplasm] + Phosphate [cytosol] | several | - | msbA | -
PA181abcpp: Phosphatidate transport via ABC system (n-C18:1, periplasm) | ATP C10H12N5O13P3 [cytosol] + H2O [cytosol] + 1,2-dioctadec-11-enoyl-sn-glycerol 3-phosphate [cytosol] → ADP C10H12N5O10P2 [cytosol] + H+ [cytosol] + 1,2-dioctadec-11-enoyl-sn-glycerol 3-phosphate [periplasm] + Phosphate [cytosol] | several | - | msbA | -
PE120abcpp: Phosphatidylethanolamine transport via ABC system (n-C12:0, periplasm) | ATP C10H12N5O13P3 [cytosol] + H2O [cytosol] + Phosphatidylethanolamine (didodecanoyl, n-C12:0) [cytosol] → ADP C10H12N5O10P2 [cytosol] + H+ [cytosol] + Phosphatidylethanolamine (didodecanoyl, n-C12:0) [periplasm] + Phosphate [cytosol] | several | - | msbA | -
PE140abcpp: Phosphatidylethanolamine transport via ABC system (n-C14:0, periplasm) | ATP C10H12N5O13P3 [cytosol] + H2O [cytosol] + Phosphatidylethanolamine (ditetradecanoyl, n-C14:0) [cytosol] → ADP C10H12N5O10P2 [cytosol] + H+ [cytosol] + Phosphatidylethanolamine (ditetradecanoyl, n-C14:0) [periplasm] + Phosphate [cytosol] | several | - | msbA | -
PE141abcpp: Phosphatidylethanolamine transport via ABC system (n-C14:1, periplasm) | ATP C10H12N5O13P3 [cytosol] + H2O [cytosol] + Phosphatidylethanolamine (ditetradec-7-enoyl, n-C14:1) [cytosol] → ADP C10H12N5O10P2 [cytosol] + H+ [cytosol] + Phosphatidylethanolamine (ditetradec-7-enoyl, n-C14:1) [periplasm] + Phosphate [cytosol] | several | - | msbA | -
PE160abcpp: Phosphatidylethanolamine transport via ABC system (n-C16:0, periplasm) | ATP C10H12N5O13P3 [cytosol] + H2O [cytosol] + Phosphatidylethanolamine (dihexadecanoyl, n-C16:0) [cytosol] → ADP C10H12N5O10P2 [cytosol] + H+ [cytosol] + Phosphatidylethanolamine (dihexadecanoyl, n-C16:0) [periplasm] + Phosphate [cytosol] | several | - | msbA | -
PE161abcpp: Phosphatidylethanolamine transport via ABC system (n-C16:1, periplasm) | ATP C10H12N5O13P3 [cytosol] + H2O [cytosol] + Phosphatidylethanolamine (dihexadec-9enoyl, n-C16:1) [cytosol] → ADP C10H12N5O10P2 [cytosol] + H+ [cytosol] + Phosphatidylethanolamine (dihexadec-9enoyl, n-C16:1) [periplasm] + Phosphate [cytosol] | several | - | msbA | -
PE180abcpp: Phosphatidylethanolamine transport via ABC system (n-C18:0, periplasm) | ATP C10H12N5O13P3 [cytosol] + H2O [cytosol] + Phosphatidylethanolamine (dioctadecanoyl, n-C18:0) [cytosol] → ADP C10H12N5O10P2 [cytosol] + H+ [cytosol] + Phosphatidylethanolamine (dioctadecanoyl, n-C18:0) [periplasm] + Phosphate [cytosol] | several | - | msbA | -
PE181abcpp: Phosphatidylethanolamine transport via ABC system (n-C18:1, periplasm) | ATP C10H12N5O13P3 [cytosol] + H2O [cytosol] + Phosphatidylethanolamine (dioctadec-11-enoyl, n-C18:1) [cytosol] → ADP C10H12N5O10P2 [cytosol] + H+ [cytosol] + Phosphatidylethanolamine (dioctadec-11-enoyl, n-C18:1) [periplasm] + Phosphate [cytosol] | several | - | msbA | -
PG120abcpp: Phosphatidylglycerol transport via ABC system (n-C12:0, periplasm) | ATP C10H12N5O13P3 [cytosol] + H2O [cytosol] + Phosphatidylglycerol (didodecanoyl, n-C12:0) [cytosol] → ADP C10H12N5O10P2 [cytosol] + H+ [cytosol] + Phosphatidylglycerol (didodecanoyl, n-C12:0) [periplasm] + Phosphate [cytosol] | several | - | msbA | -
PG140abcpp: Phosphatidylglycerol transport via ABC system (n-C14:0, periplasm) | ATP C10H12N5O13P3 [cytosol] + H2O [cytosol] + Phosphatidylglycerol (ditetradecanoyl, n-C14:0) [cytosol] → ADP C10H12N5O10P2 [cytosol] + H+ [cytosol] + Phosphatidylglycerol (ditetradecanoyl, n-C14:0) [periplasm] + Phosphate [cytosol] | several | - | msbA | -
PG141abcpp: Phosphatidylglycerol transport via ABC system (n-C14:1, periplasm) | ATP C10H12N5O13P3 [cytosol] + H2O [cytosol] + Phosphatidylglycerol (ditetradec-7-enoyl, n-C14:1) [cytosol] → ADP C10H12N5O10P2 [cytosol] + H+ [cytosol] + Phosphatidylglycerol (ditetradec-7-enoyl, n-C14:1) [periplasm] + Phosphate [cytosol] | several | - | msbA | -
PG160abcpp: Phosphatidylglycerol transport via ABC system (n-C16:0, periplasm) | ATP C10H12N5O13P3 [cytosol] + H2O [cytosol] + Phosphatidylglycerol (dihexadecanoyl, n-C16:0) [cytosol] → ADP C10H12N5O10P2 [cytosol] + H+ [cytosol] + Phosphatidylglycerol (dihexadecanoyl, n-C16:0) [periplasm] + Phosphate [cytosol] | several | - | msbA | -
PG161abcpp: Phosphatidylglycerol transport via ABC system (n-C16:1, periplasm) | ATP C10H12N5O13P3 [cytosol] + H2O [cytosol] + Phosphatidylglycerol (dihexadec-9-enoyl, n-C16:1) [cytosol] → ADP C10H12N5O10P2 [cytosol] + H+ [cytosol] + Phosphatidylglycerol (dihexadec-9-enoyl, n-C16:1) [periplasm] + Phosphate [cytosol] | several | - | msbA | -
PG180abcpp: Phosphatidylglycerol transport via ABC system (n-C18:0, periplasm) | ATP C10H12N5O13P3 [cytosol] + H2O [cytosol] + Phosphatidylglycerol (dioctadecanoyl, n-C18:0) [cytosol] → ADP C10H12N5O10P2 [cytosol] + H+ [cytosol] + Phosphatidylglycerol (dioctadecanoyl, n-C18:0) [periplasm] + Phosphate [cytosol] | several | - | msbA | -
PG181abcpp: Phosphatidylglycerol transport via ABC system (n-C18:1, periplasm) | ATP C10H12N5O13P3 [cytosol] + H2O [cytosol] + Phosphatidylglycerol (dioctadec-11-enoyl, n-C18:1) [cytosol] → ADP C10H12N5O10P2 [cytosol] + H+ [cytosol] + Phosphatidylglycerol (dioctadec-11-enoyl, n-C18:1) [periplasm] + Phosphate [cytosol] | several | - | msbA | -
PGP120abcpp: Phosphatidylglycerophosphate transport via ABC system (n-C12:0, periplasm) | ATP C10H12N5O13P3 [cytosol] + H2O [cytosol] + Phosphatidylglycerophosphate (didodecanoyl, n-C12:0) [cytosol] → ADP C10H12N5O10P2 [cytosol] + H+ [cytosol] + Phosphatidylglycerophosphate (didodecanoyl, n-C12:0) [periplasm] + Phosphate [cytosol] | several | - | msbA | -
PGP140abcpp: Phosphatidylglycerophosphate transport via ABC system (n-C14:0, periplasm) | ATP C10H12N5O13P3 [cytosol] + H2O [cytosol] + Phosphatidylglycerophosphate (ditetradecanoyl, n-C14:0) [cytosol] → ADP C10H12N5O10P2 [cytosol] + H+ [cytosol] + Phosphatidylglycerophosphate (ditetradecanoyl, n-C14:0) [periplasm] + Phosphate [cytosol] | several | - | msbA | -
PGP141abcpp: Phosphatidylglycerophosphate transport via ABC system (n-C14:1, periplasm) | ATP C10H12N5O13P3 [cytosol] + H2O [cytosol] + Phosphatidylglycerophosphate (ditetradec-7-enoyl, n-C14:1) [cytosol] → ADP C10H12N5O10P2 [cytosol] + H+ [cytosol] + Phosphatidylglycerophosphate (ditetradec-7-enoyl, n-C14:1) [periplasm] + Phosphate [cytosol] | several | - | msbA | -
PGP160abcpp: Phosphatidylglycerophosphate transport via ABC system (n-C16:0, periplasm) | ATP C10H12N5O13P3 [cytosol] + H2O [cytosol] + Phosphatidylglycerophosphate (dihexadecanoyl, n-C16:0) [cytosol] → ADP C10H12N5O10P2 [cytosol] + H+ [cytosol] + Phosphatidylglycerophosphate (dihexadecanoyl, n-C16:0) [periplasm] + Phosphate [cytosol] | several | - | msbA | -
PGP161abcpp: Phosphatidylglycerophosphate transport via ABC system (n-C16:1, periplasm) | ATP C10H12N5O13P3 [cytosol] + H2O [cytosol] + Phosphatidylglycerophosphate (dihexadec-9-enoyl, n-C16:1) [cytosol] → ADP C10H12N5O10P2 [cytosol] + H+ [cytosol] + Phosphatidylglycerophosphate (dihexadec-9-enoyl, n-C16:1) [periplasm] + Phosphate [cytosol] | several | - | msbA | -
PGP180abcpp: Phosphatidylglycerophosphate transport via ABC system (n-C18:0, periplasm) | ATP C10H12N5O13P3 [cytosol] + H2O [cytosol] + Phosphatidylglycerophosphate (dioctadecanoyl, n-C18:0) [cytosol] → ADP C10H12N5O10P2 [cytosol] + H+ [cytosol] + Phosphatidylglycerophosphate (dioctadecanoyl, n-C18:0) [periplasm] + Phosphate [cytosol] | several | - | msbA | -
PGP181abcpp: Phosphatidylglycerophosphate transport via ABC system (n-C18:1, periplasm) | ATP C10H12N5O13P3 [cytosol] + H2O [cytosol] + Phosphatidylglycerophosphate (dioctadec-11-enoyl, n-C18:1) [cytosol] → ADP C10H12N5O10P2 [cytosol] + H+ [cytosol] + Phosphatidylglycerophosphate (dioctadec-11-enoyl, n-C18:1) [periplasm] + Phosphate [cytosol] | several | - | msbA | -
PHEMEabcpp: Protoheme transport via ABC system (periplasm) | ATP C10H12N5O13P3 [cytosol] + H2O [cytosol] + Protoheme C34H30FeN4O4 [cytosol] → ADP C10H12N5O10P2 [cytosol] + H+ [cytosol] + Protoheme C34H30FeN4O4 [periplasm] + Phosphate [cytosol] | several | 3.6.3.41 | ccmB and ccmA and ccmC | -
PHEt2rpp: L-phenylalanine reversible transport via proton symport (periplasm) | H+ [periplasm] + L-Phenylalanine [periplasm] ⇌ H+ [cytosol] + L-Phenylalanine [cytosol] | several | - | aroP | -
PNTOt4pp: Pantothenate sodium symporter (periplasm) | Sodium [periplasm] + (R)-Pantothenate [periplasm] → Sodium [cytosol] + (R)-Pantothenate [cytosol] | several | - | panF | -
PPALtpp: Propanal transport via channel (periplasm) | Propanal [cytosol] ⇌ Propanal [periplasm] | several | - | - | -
PPAt4pp: Na+/Propionate symporter (periplasm) | Sodium [periplasm] + Propionate (n-C3:0) [periplasm] → Sodium [cytosol] + Propionate (n-C3:0) [cytosol] | several | - | putP | -
PPPNt2rpp: 3-phenylpropionate transport via proton symport, reversible (periplasm) | H+ [periplasm] + Phenylpropanoate [periplasm] ⇌ H+ [cytosol] + Phenylpropanoate [cytosol] | several | - | hcaT | -
PROabcpp: L-proline transport via ABC system (periplasm) | ATP C10H12N5O13P3 [cytosol] + H2O [cytosol] + L-Proline [periplasm] → ADP C10H12N5O10P2 [cytosol] + H+ [cytosol] + Phosphate [cytosol] + L-Proline [cytosol] | several | - | proW and proV and proX | -
PROt2rpp: L-proline reversible transport via proton symport (periplasm) | H+ [periplasm] + L-Proline [periplasm] ⇌ H+ [cytosol] + L-Proline [cytosol] | several | - | proP | -
PROt4pp: Na+/Proline-L symporter (periplasm) | Sodium [periplasm] + L-Proline [periplasm] → Sodium [cytosol] + L-Proline [cytosol] | several | - | putP | -
PTRCabcpp: Putrescine transport via ABC system (periplasm) | ATP C10H12N5O13P3 [cytosol] + H2O [cytosol] + Putrescine [periplasm] → ADP C10H12N5O10P2 [cytosol] + H+ [cytosol] + Phosphate [cytosol] + Putrescine [cytosol] | several | 3.6.3.31 | (potH and potG and potI and potF) or (ydcT and ydcV and ydcS and ydcU) or (potA and potC and potB and potD) | -
PTRCt2pp: Putrescine transport in via proton symport | H+ [periplasm] + Putrescine [periplasm] → H+ [cytosol] + Putrescine [cytosol] | several | - | KPN_01022 | -
RIBabcpp: D-ribose transport via ABC system (periplasm) | ATP C10H12N5O13P3 [cytosol] + H2O [cytosol] + D-Ribose [periplasm] → ADP C10H12N5O10P2 [cytosol] + H+ [cytosol] + Phosphate [cytosol] + D-Ribose [cytosol] | several | 3.6.3.17 | (rbsD and rbsB and rbsA and rbsC) or (yjfF and ytfQ and ytfT and ytfR) | -
RMNtpp: L-rhamnose transport via proton symport (periplasm) | H+ [periplasm] + L-Rhamnose [periplasm] → H+ [cytosol] + L-Rhamnose [cytosol] | several | - | rhaT | -
SBTptspp: D-sorbitol transport via PEP:Pyr PTS (periplasm) | Phosphoenolpyruvate [cytosol] + D-Sorbitol [periplasm] → Pyruvate [cytosol] + D-Sorbitol 6-phosphate [cytosol] | several | - | srlA and srlE and ptsI and srlB and ptsH | -
SERt2rpp: L-serine reversible transport via proton symport (periplasm) | H+ [periplasm] + L-Serine [periplasm] ⇌ H+ [cytosol] + L-Serine [cytosol] | several | - | sdaC or tdcC | -
SERt4pp: L-serine via sodium symport (periplasm) | Sodium [periplasm] + L-Serine [periplasm] → Sodium [cytosol] + L-Serine [cytosol] | several | - | ygjU | -
SKMt2pp: Shikimate transport in via proton symport (periplasm) | H+ [periplasm] + Shikimate [periplasm] → H+ [cytosol] + Shikimate [cytosol] | several | - | shiA | -
SPMDabcpp: Spermidine transport via ABC system (periplasm) | ATP C10H12N5O13P3 [cytosol] + H2O [cytosol] + Spermidine [periplasm] → ADP C10H12N5O10P2 [cytosol] + H+ [cytosol] + Phosphate [cytosol] + Spermidine [cytosol] | several | 3.6.3.31 | (potA and potC and potB and potD) or (ydcT and ydcV and ydcS and ydcU) | -
SULFACabcpp: Sulfoacetate transport via ABC system (periplasm) | ATP C10H12N5O13P3 [cytosol] + H2O [cytosol] + Sulfoacetate [periplasm] → ADP C10H12N5O10P2 [cytosol] + H+ [cytosol] + Phosphate [cytosol] + Sulfoacetate [cytosol] | several | - | ssuA and ssuC and ssuB | -
TAURabcpp: Taurine transport via ABC system (periplasm) | ATP C10H12N5O13P3 [cytosol] + H2O [cytosol] + Taurine C2H7NO3S [periplasm] → ADP C10H12N5O10P2 [cytosol] + H+ [cytosol] + Phosphate [cytosol] + Taurine C2H7NO3S [cytosol] | several | 3.6.3.36 | tauB and tauA and tauC | -
TDSR1: Thiol:disulfide reductase (DsbC) | Protein disulfide isomerase II (oxidized) [periplasm] + Fused thiol:disulfide interchange protein (reduced) [cytosol] → Protein disulfide isomerase II (reduced) [periplasm] + Fused thiol:disulfide interchange protein (oxidized) [cytosol] | several | - | dsbD and dsbC | -
TDSR2: Thiol:disulfide reductase (DsbG) | Fused thiol:disulfide interchange protein (reduced) [cytosol] + Periplasmic disulfide isomerase/thiol-disulphide oxidase (oxidized) [periplasm] → Fused thiol:disulfide interchange protein (oxidized) [cytosol] + Periplasmic disulfide isomerase/thiol-disulphide oxidase (reduced) [periplasm] | several | - | dsbD and dsbG | -
THMDt2pp: Thymidine transport in via proton symport (periplasm) | H+ [periplasm] + Thymidine C10H14N2O5 [periplasm] → H+ [cytosol] + Thymidine C10H14N2O5 [cytosol] | several | - | nupC or nupG | -
THMabcpp: Thiamine transport via ABC system (periplasm) | ATP C10H12N5O13P3 [cytosol] + H2O [cytosol] + Thiamin [periplasm] → ADP C10H12N5O10P2 [cytosol] + H+ [cytosol] + Phosphate [cytosol] + Thiamin [cytosol] | several | - | tbpA and yabJ and thiP | -
TRPt2rpp: L-tryptophan reversible transport via proton symport (periplasm) | H+ [periplasm] + L-Tryptophan [periplasm] ⇌ H+ [cytosol] + L-Tryptophan [cytosol] | several | - | mtr or aroP | -
TYRt2rpp: L-tyrosine reversible transport via proton symport (periplasm) | H+ [periplasm] + L-Tyrosine [periplasm] ⇌ H+ [cytosol] + L-Tyrosine [cytosol] | several | - | aroP or tyrP | -
URAt2pp_copy1: Uracil transport in via proton symport (periplasm) | H+ [periplasm] + Uracil [periplasm] → H+ [cytosol] + Uracil [cytosol] | several | - | uraA | -
URAt2pp_copy2: Uracil transport in via proton symport (periplasm) | H+ [periplasm] + Uracil [periplasm] ⇌ H+ [cytosol] + Uracil [cytosol] | several | - | ycdG | -
UREAtpp: Urea transport via facilitate diffusion (periplasm) | Urea CH4N2O [periplasm] ⇌ Urea CH4N2O [cytosol] | several | - | glpF or glpF | -
URIt2pp: Uridine transport in via proton symport (periplasm) | H+ [periplasm] + Uridine [periplasm] → H+ [cytosol] + Uridine [cytosol] | several | - | nupG or nupC | -
VALt2rpp: L-valine reversible transport via proton symport (periplasm) | H+ [periplasm] + L-Valine [periplasm] ⇌ H+ [cytosol] + L-Valine [cytosol] | several | - | brnQ | -
XANt2pp: Xanthine transport in via proton symport (periplasm) | H+ [periplasm] + Xanthine [periplasm] → H+ [cytosol] + Xanthine [cytosol] | several | - | yicE | -
XYLabcpp: D-xylose transport via ABC system (periplasm) | ATP C10H12N5O13P3 [cytosol] + H2O [cytosol] + D-Xylose [periplasm] → ADP C10H12N5O10P2 [cytosol] + H+ [cytosol] + Phosphate [cytosol] + D-Xylose [cytosol] | several | - | xylH and xylG and xylF | -
MELIBt2pp: Melibiose transport in via symport (periplasm) | H+ [periplasm] + Melibiose C12H22O11 [periplasm] → H+ [cytosol] + Melibiose C12H22O11 [cytosol] | several | - | melB | -
MELIBt3ipp: Melibiose transport in via antiport (periplasm) | H+ [periplasm] + Melibiose C12H22O11 [cytosol] → H+ [cytosol] + Melibiose C12H22O11 [periplasm] | several | - | sotB | -
SUCCt2_2pp: Succinate transport via proton symport (2 H) (periplasm) | 2 H+ [periplasm] + Succinate [periplasm] → 2 H+ [cytosol] + Succinate [cytosol] | several | - | dctA | -
SUCFUMtpp: Succinate:fumarate antiporter (periplasm) | Fumarate [periplasm] + Succinate [cytosol] ⇌ Fumarate [cytosol] + Succinate [periplasm] | several | - | dcuA or dcuC or dcuB | -
SUCCt2_3pp: Succintate transport via proton symport (3 H) (periplasm) | 3 H+ [periplasm] + Succinate [periplasm] → 3 H+ [cytosol] + Succinate [cytosol] | several | - | dcuA or dcuB | -
TARTRt7pp: Tartrate/succinate antiporter (periplasm) | Succinate [cytosol] + L-tartrate [periplasm] ⇌ Succinate [periplasm] + L-tartrate [cytosol] | several | - | KPN_01547 | -
THRt2pp: L-threonine efflux transport via proton antiport (periplasm) | H+ [periplasm] + L-Threonine [cytosol] → H+ [cytosol] + L-Threonine [periplasm] | several | - | ybiF or rhtC | -
THRt2rpp: L-threonine reversible transport via proton symport (periplasm) | H+ [periplasm] + L-Threonine [periplasm] ⇌ H+ [cytosol] + L-Threonine [cytosol] | several | - | tdcC | -
THRt4pp: L-threonine  via sodium symport (periplasm) | Sodium [periplasm] + L-Threonine [periplasm] → Sodium [cytosol] + L-Threonine [cytosol] | several | - | ygjU | -